iFF708 (Sophlechim/Modelagem-in-silico-de-plataformas-microbianas-em-escala-gen-mica): genome-scale metabolic model of Saccharomyces cerevisiae S288C
File S_Cerevis_PKMaCoA.xml in the GitHub repository Sophlechim/Modelagem-in-silico-de-plataformas-microbianas-em-escala-gen-mica.

The model has 1387 reactions, 907 metabolites and 619 genes. Metabolites by compartment: cytosol 522, mitochondrion 163, extracellular space 116, boundary 106.

Subsystems (reactions, genes):
- Transport, extracellular: 282, 75
- Exchange reactions: 211, 0
- Salvage pathways: 66, 18
- Transport, mitochondrial: 60, 14
- Phenylalanine, tyrosine, and tryptophan biosynthesis (aromatic amino acids): 52, 28
- Phospholipid biosynthesis: 38, 28
- Glycolysis / Gluconeogenesis: 36, 22
- Pyrimidine metabolism: 35, 24
- Purine metabolism: 34, 23
- Sterol biosynthesis: 31, 21
- Glycine, serine, and threonine metabolism: 23, 19
- Glutamate metabolism (aminosugars metabolism): 21, 16
- Pentose phosphate pathway: 21, 16
- Galactose metabolism: 20, 12
- Arginine metabolism: 20, 18
- Pyruvate metabolism: 19, 17
- Oxidative phosphorylation: 19, 16
- Pantothenate and CoA metabolism: 18, 9
- Sphingoglycolipid metabolism: 18, 14
- Folate metabolism: 18, 9
- Thiamine (vitamin B1) metabolism: 16, 5
- Branched chain amino acid metabolism (valine, leucine, and isoleucine): 15, 8
- Glycoprotein metabolism: 15, 15
- Citrate cycle (TCA cycle): 15, 12
- NAD biosynthesis: 14, 8
- Cytosolic fatty acid synthesis: 14, 4
- Quinone biosynthesis: 14, 12
- Nicotinic acid synthesis from TRP: 13, 9
- Methionine metabolism: 12, 9
- tRNA synthesis: 11, 11
- Riboflavin metabolism: 11, 6
- Pyridoxine (vitamin B6) metabolism: 11, 3
- Mitochondrial type II fatty acid synthase: 11, 4
- Alanine and aspartate metabolism: 10, 10
- Cysteine metabolism: 10, 9
- Histidine biosynthesis: 10, 10
- Histidine metabolism: 9, 7
- Proline biosynthesis: 9, 4
- Porphyrin metabolism: 9, 9
- Lysine metabolism: 9, 5
- One carbon pool by folate: 9, 5
- Anaplerotic reactions: 9, 9
- Glutathione metabolism: 7, 7
- Glycerol metabolism (glycerolipid metabolism): 7, 6
- Fructose and mannose metabolism: 7, 6
- Trehalose metabolism: 7, 7
- Starch and sucrose metabolism: 7, 7
- Fatty acid biosynthesis: 6, 5
- Fatty acid degradation: 5, 3
- Reactions with no subsystem: 5, 0
- Metabolism of other sugars: 4, 3
- Asparagine metabolism: 4, 4
- Aminosugars metabolism: 4, 4
- Glycogen metabolism: 4, 4
- Glyoxalate and dicarboxylate metabolism: 3, 3
- Methane metabolism: 3, 3
- Nitrogen metabolism: 3, 2
- Proteins, peptides and amino acids metabolism: 3, 3
- Beta-alanine metabolism: 2, 1
- Arabinose metabolism: 2, 1
- Cyanoamino acid metabolism: 2, 1
- Glycerol phosphate shuttle: 2, 0
- Other: 1, 0
- Exchange and demand reactions: 1, 0

Biomass reaction Biomass production: 0.0036 dTMP_C10H15N2O8P + 0.0017 phosphatidylserine_C8H12NO10PR2 + 0.0507 L-methionine_C5H11NO2S + 0.1647 L-proline_C5H9NO2 + 0.1339 L-phenylalanine_C9H11NO2 + 0.1854 L-serine_C3H7NO3 + 0.8079 mannan_C6H10O5 + 0.0015 zymosterol_C27H44O + 0.1017 L-asparagine_C4H8N2O3 + 0.046 AMP_C10H14N5O7P + 0.2975 L-aspartate_C4H7NO4 + 0.0066 L-cysteine_C3H7NO2S + 0.006 phosphatidylcholines_C10H19NO8PR2 + 0.0234 alpha,alpha-trehalose_C12H22O11 + 0.046 GMP_C10H14N5O8P + 0.0045 phosphatidylethanolamines_C7H12NO8PR2 + 0.0006 phosphatidate_C5H7O8PR2 + 0.1927 L-isoleucine_C6H13NO2 + 0.0007 ergosterol_C28H44O + 0.0053 1-phosphatidyl-1D-myo-inositols_C11H17O13PR2 + 0.2964 L-leucine_C6H13NO2 + 0.1914 L-threonine_C4H9NO3 + 0.0284 L-tryptophan_C11H12N2O2 + 0.0036 dAMP_C10H14N5O6P + 0.2646 L-valine_C5H11NO2 + 0.2862 L-lysine_C6H14N2O2 + 0.0599 UMP_C9H13N2O9P + 1.1348 1,3-beta-D-glucan + 0.0024 dGMP_C10H14N5O7P + 0.3018 L-glutamate_C5H9NO4 + 0.0066 triglycerides_C6H5O6R3 + 0.02 sulfate_H2O4S + 0.102 L-tyrosine_C9H11NO3 + 0.4588 L-alanine_C3H7NO2 + 59.276 ATP_C10H16N5O13P3 + 0.1054 L-glutamine_C5H10N2O3 + 0.0447 CMP_C9H14N3O8P + 0.5185 glycogen_C24H42O21 + 0.0024 dCMP_C9H14N3O7P + 0.2904 glycine_C2H5NO2 + 0.0663 L-histidine_C6H9N3O2 + 0.1607 L-arginine_C6H14N4O2 => 59.305 phosphate_H3O4P + biomass + 59.276 ADP_C10H15N5O10P2